Organism: Homo sapiens
Category: Metabolic

## Description
A triglyceride (TG, triacylglycerol, TAG, or triacylglyceride) is an ester derived from glycerol and three fatty acids. Triglycerides are the main constituents of body fat in humans and other animals, as well as vegetable fat. They are also present in the blood to enable the bidirectional transference of adipose fat and blood glucose from the liver, and are a major component of human skin oils. (Wikipedia) De novo biosynthesis of triglycerides is also known as the phosphatidic acid pathway, and it is mainly associated with the liver and adipose tissue. All membrane-localized enzymes are coloured dark green in the image. First, dihydroxyacetone phosphate (or glycerone phosphate) from glycolysis is used by the cytosolic enzyme glycerol-3-phosphate dehydrogenase [NAD(+)] to synthesize sn-glycerol 3-phosphate. Second, the mitochondrial outer membrane enzyme glycerol-3-phosphate acyltransferase esterifies an acyl-group to the sn-1 position of sn-glycerol 3-phosphate to form 1-acyl-sn-glycerol 3-phosphate (lysophosphatidic acid or LPA). The next three steps are localized to the endoplasmic reticulum membrane. The enzyme 1-acyl-sn-glycerol-3-phosphate acyltransferase converts LPA into phosphatidic acid (1,2-diacyl-sn-glycerol 3-phosphate) by esterifying an acyl-group to the sn-2 position of the glycerol backbone. Next, magnesium-dependent phosphatidate phosphatase catalyzes the conversion of phosphatidic acid into diacylglycerol. Last, the enzyme diacylglycerol O-acyltransferase synthesizes triacylglycerol from diacylglycerol and a fatty acyl-CoA.

## Reactions and transport
1. NADH + Dihydroxyacetone phosphate + Hydrogen Ion => NAD + Glycerol 3-phosphate; enzyme: Glycerol-3-phosphate dehydrogenase [NAD(+)], cytoplasmic (GPD1)
2. Arachidonyl-CoA + Glycerol 3-phosphate => Coenzyme A + LPA(20:4(5Z,8Z,11Z,14Z)/0:0); enzyme: Glycerol-3-phosphate acyltransferase 1, mitochondrial (GPAM)
3. LPA(20:4(5Z,8Z,11Z,14Z)/0:0) + alpha-Linolenoyl-CoA => Coenzyme A + PA(20:4(5Z,8Z,11Z,14Z)/18:3(9Z,12Z,15Z)); enzyme: 1-acyl-sn-glycerol-3-phosphate acyltransferase alpha (AGPAT1)
4. PA(20:4(5Z,8Z,11Z,14Z)/18:3(9Z,12Z,15Z)) + Water => DG(20:4(5Z,8Z,11Z,14Z)/18:3(9Z,12Z,15Z)/0:0) + Phosphate; enzyme: Phosphatidate phosphatase LPIN1 (LPIN1)
5. DG(20:4(5Z,8Z,11Z,14Z)/18:3(9Z,12Z,15Z)/0:0) + Arachidonyl-CoA => Coenzyme A + TG(20:4(5Z,8Z,11Z,14Z)/18:3(9Z,12Z,15Z)/20:4(5Z,8Z,11Z,14Z)); enzyme: Diacylglycerol O-acyltransferase 1 (DGAT1)

## Linked pathways
Glycolysis via Dihydroxyacetone phosphate

## Proteins
Glycerol-3-phosphate acyltransferase 1, mitochondrial (GPAM, Q9HCL2); Glycerol-3-phosphate dehydrogenase [NAD(+)], cytoplasmic (GPD1, P21695); 1-acyl-sn-glycerol-3-phosphate acyltransferase alpha (AGPAT1, Q99943); Diacylglycerol O-acyltransferase 1 (DGAT1, O75907); Phosphatidate phosphatase LPIN1 (LPIN1, Q14693)

## Metabolites
Arachidonyl-CoA; Coenzyme A; DG(20:4(5Z,8Z,11Z,14Z)/18:3(9Z,12Z,15Z)/0:0); Dihydroxyacetone phosphate; Glycerol 3-phosphate; Hydrogen Ion; LPA(20:4(5Z,8Z,11Z,14Z)/0:0); NAD; NADH; PA(20:4(5Z,8Z,11Z,14Z)/18:3(9Z,12Z,15Z)); Phosphate; TG(20:4(5Z,8Z,11Z,14Z)/18:3(9Z,12Z,15Z)/20:4(5Z,8Z,11Z,14Z)); Water; alpha-Linolenoyl-CoA

## References
PMID 18238778, PMID 21873652, PMID 16214399, PMID 8944226, PMID 24549054, PMID 7772607, PMID 14702039, PMID 17974005

Pathway: De Novo Triacylglycerol Biosynthesis TG(20:4(5Z,8Z,11Z,14Z)/18:3(9Z,12Z,15Z)/20:4(5Z,8Z,11Z,14Z)) (SMP0024915, PW025790)